One subsystem of AGORA2 Staphylococcus pseudintermedius HKU10 03, a genome-scale metabolic model of Staphylococcus pseudintermedius HKU10 03, version 2.01: 4 reactions and 2 genes.

- Coniferaldehyde + H2O + NADP+ <-> Ferulate + 2 H+ + NADPH in the cytosol. Coniferyl aldehyde:NADP oxidoreductase, encoded by SPSINT_RS07195 or WP_015729283.1.
- Coniferaldehyde + H2O + NAD+ <-> Ferulate + 2 H+ + NADH in the cytosol. Coniferyl aldehyde:NAD oxidoreductase, encoded by WP_015729283.1 or SPSINT_RS07195.
- H2O + NADP+ + Sinapaldehyde <-> 2 H+ + NADPH + Sinapate in the cytosol. sinapoyl aldehyde:NADP oxidoreductase, encoded by SPSINT_RS07195 or WP_015729283.1.
- H2O + NAD+ + Sinapaldehyde <-> 2 H+ + NADH + Sinapate in the cytosol. sinapoyl aldehyde:NAD oxidoreductase, encoded by WP_015729283.1 or SPSINT_RS07195.

Subsystem: Phenylpropanoid biosynthesis